bin_2_unicycler (gzampieri/coco_paper): 4 hydroxyphenylacetate catabolism
Organism: an organism or community that the file does not name
4 reactions and 1 gene.
The model file names no subsystems; reactions are grouped by the subsystem or pathway that their identifiers have in BiGG, VMH, KEGG or MetaCyc, so a group may be only a fragment of its pathway.

1. 4 hydroxyphenylacetate 3 monooxygenase nadh, EC 1.14.14.9
   H+ + NADH + O2 + 4-Hydroxyphenylacetate => H2O + NAD+ + 3-4-Dihydroxyphenylacetate  (cytosol)

2. 3 4 dihydroxyphenylacetate 2 3 dioxygenase, EC 1.13.11.15
   O2 + 3-4-Dihydroxyphenylacetate => H+ + 2-Hydroxy-5-carboxymethylmuconate-Semialdehyde  (cytosol)

3. 4 carboxy 2 hydroxymuconate 6 semialdehyde dehydrogenase, EC 1.2.1.60
   H2O + NAD+ + 2-Hydroxy-5-carboxymethylmuconate-Semialdehyde => 2 H+ + NADH + 5-Carboxymethyl-2-hydroxymuconate  (cytosol)
   Genes: bin_2_unicycler__27_3

4. 5 carboxymethyl 2 hydroxymuconate delta isomerase, EC 5.3.3.10
   5-Carboxymethyl-2-hydroxymuconate => 5-Carboxy-2-oxohept-3-enedioate  (cytosol)